# Cardiolipin Biosynthesis CL(22:6(4Z,7Z,10Z,13Z,16Z,19Z)/18:2(9Z,12Z)/16:1(9Z)/20:2(11Z,14Z)) (SMP0325672)

Organism: Mus musculus
Category: Metabolite Pathway / Metabolic

## Description
Cardiolipin (CL) is an important component of the inner mitochondrial membrane where it constitutes about 20% of the total lipid composition. It is essential for the optimal function of numerous enzymes that are involved in mitochondrial energy metabolism (Wikipedia). Cardiolipin biosynthesis occurs mainly in the mitochondria, but there also exists an alternative synthesis route for CDP-diacylglycerol that takes place in the endoplasmic reticulum. This second route may supplement this pathway. All membrane-localized enzymes are coloured dark green in the image. First, dihydroxyacetone phosphate (or glycerone phosphate) from glycolysis is used by the cytosolic enzyme glycerol-3-phosphate dehydrogenase [NAD(+)] to synthesize sn-glycerol 3-phosphate. Second, the mitochondrial outer membrane enzyme glycerol-3-phosphate acyltransferase esterifies an acyl-group to the sn-1 position of sn-glycerol 3-phosphate to form 1-acyl-sn-glycerol 3-phosphate (lysophosphatidic acid or LPA). Third, the enzyme 1-acyl-sn-glycerol-3-phosphate acyltransferase converts LPA into phosphatidic acid (PA or 1,2-diacyl-sn-glycerol 3-phosphate) by esterifying an acyl-group to the sn-2 position of the glycerol backbone. PA is then transferred to the inner mitochondrial membrane to continue cardiolipin synthesis. Fourth, magnesium-dependent phosphatidate cytidylyltransferase catalyzes the conversion of PA into CDP-diacylglycerol. Fifth, CDP-diacylglycerol--glycerol-3-phosphate 3-phosphatidyltransferase synthesizes phosphatidylglycerophosphate (PGP). Sixth, phosphatidylglycerophosphatase and protein-tyrosine phosphatase dephosphorylates PGP to form phosphatidylglycerol (PG). Last, cardiolipin synthase catalyzes the synthesis of cardiolipin by transferring a phosphatidyl group from a second CDP-diacylglycerol to PG. It requires a divalent metal cation cofactor.

## References
PMID 3027100, PMID 3755721, PMID 3015943, PMID 1721057, PMID 16682971, PMID 16141072